KBase model GCF_000010525.1: Lipopolysaccharide biosynthesis
Organism: Azorhizobium caulinodans ORS 571
18 reactions and 11 genes.
The model file names no subsystems; reactions are grouped by the subsystem or pathway that their identifiers have in BiGG, VMH, KEGG or MetaCyc, so a group may be only a fragment of its pathway.

- H2O + Phosphoenolpyruvate + D-Arabinose5-phosphate => Phosphate + 3-Deoxy-D-manno-octulosonate8-phosphate in the cytosol. phosphoenolpyruvate:D-arabinose-5-phosphate C-(1-carboxyvinyl)transferase (phosphate-hydrolysing, 2-carboxy-2-oxoethyl-forming) (EC 2.5.1.55, 4.1.2.16), encoded by AZC_RS15810.
- H2O + 3-Deoxy-D-manno-octulosonate8-phosphate => Phosphate + KDO in the cytosol. 3-Deoxy-D-manno-octulosonate-8-phosphate 8-phosphohydrolase (EC 3.1.3.45), no gene assigned.
- CTP + KDO => PPi + H+ + CMP-KDO in the cytosol. CTP:3-deoxy-D-manno-octulosonate cytidylyltransferase (EC 2.7.7.38), encoded by AZC_RS00680.
- CMP-KDO + KDO-lipid IV(A) => CMP + H+ + kdo2-lipid iva in the cytosol. CMP-3-deoxy-D-manno-oct-2-ulosonate:(KDO)-lipid IVA 3-deoxy-D-manno-oct-2-ulosonate transferase (EC 2.4.99.13), no gene assigned.
- kdo2-lipid iva + Dodecanoyl-ACP => Lauroyl-KDO2-lipid IV(A) + ACP in the cytosol. Endotoxin Synthesis (lauroyl transferase) (EC 2.3.1.-, 2.3.1.241), encoded by AZC_RS04080 and AZC_RS12465.
- Lauroyl-KDO2-lipid IV(A) + Myristoyl-ACP => kdo2-lipid a + ACP in the cytosol. Endotoxin Synthesis (myristoyl transferase) (EC 2.3.1.-), no gene assigned.
- CMP-KDO + Lipid IV(A) => CMP + H+ + KDO-lipid IV(A) in the cytosol. CMP-3-deoxy-D-manno-oct-2-ulosonate:lipid IVA 3-deoxy-D-manno-oct-2-ulosonate transferase (EC 2.4.99.12), no gene assigned.
- UDP-N-acetylglucosamine + H+ + HMA => UDP-3-O-(beta-hydroxymyristoyl)-N-acetylglucosamine + ACP in the cytosol. (R)-3-Hydroxytetradecanoly-[acyl-carrier-protein]:UDP-N-acetyl-glucosamine 3-O-(3-hydroxytetradecanoyl)transferase (EC 2.3.1.129), encoded by AZC_RS08840.
- H2O + UDP-3-O-(beta-hydroxymyristoyl)-N-acetylglucosamine <=> Acetate + UDP-3-O-(beta-hydroxymyristoyl)-D-glucosamine in the cytosol. UDP-3-O-[(3R)-3-hydroxymyristoyl]-N-acetylglucosamine amidohydrolase (EC 3.5.1.108), encoded by AZC_RS23395.
- UDP-3-O-(beta-hydroxymyristoyl)-D-glucosamine + HMA => UDP-2,3-bis(3-hydroxytetradecanoyl)glucosamine + ACP in the cytosol. (3R)-3-hydroxymyristoyl-[acyl-carrier protein]:UDP-3-O-[(3R)-3-hydroxymyristoyl]-alpha-D-glucosamine N-acetyltransferase (EC 2.3.1.191), encoded by AZC_RS08830.
- UDP-2,3-bis(3-hydroxytetradecanoyl)glucosamine + Lipid X <=> UDP + Lipid A disaccharide in the cytosol. UDP-2,3-bis(3-hydroxytetradecanoyl)glucosamine:2,3-bis-(3-hydroxytetradecanoyl)-alpha-D-glucosaminyl-1-phosphate 2,3-bis(3-hydroxytetradecanoyl)-glucosaminyltransferase (EC 2.4.1.182), encoded by AZC_RS08850.
- ATP + Lipid A disaccharide <=> ADP + H+ + Lipid IV(A) in the cytosol. ATP:2,3,2',3'-tetrakis(3-hydroxytetradecanoyl)-D-glucosaminyl-beta-D-1,6-glucosaminyl-alpha-phosphate 4-O'-phosphotransferase (EC 2.7.1.130), encoded by AZC_RS12335.
- H2O + UDP-2,3-bis(3-hydroxytetradecanoyl)glucosamine => 2 H+ + UMP + Lipid X in the cytosol. UDP-2,3-bis[(3R)-3-hydroxymyristoyl]-alpha-D-glucosamine 2,3-bis[(3R)-3-hydroxymyristoyl]-beta-D-glucosaminyl 1-phosphate phosphohydrolase (EC 3.6.1.54), no gene assigned.
- Sedoheptulose7-phosphate => D-Glycero-D-manno-heptose7-phosphate in the cytosol. D-glycero-beta-D-manno-heptose-7-phosphate aldose-ketose-isomerase (EC 5.3.1.28), no gene assigned.
- ATP + D-Glycero-D-manno-heptose7-phosphate => ADP + H+ + D-Glycero-D-manno-heptose1-7-bisphosphate in the cytosol. ATP:D-glycero-beta-D-manno-heptose 7-phosphate 1-phosphotransferase (EC 2.7.1.167), no gene assigned.
- H2O + D-Glycero-D-manno-heptose1-7-bisphosphate => Phosphate + D-Glycero-D-manno-heptose1-phosphate in the cytosol. D-glycero-beta-D-manno-heptose 1,7-bisphosphate 7-phosphohydrolase (EC 3.1.3.82), encoded by AZC_RS09485.
- ATP + D-Glycero-D-manno-heptose1-phosphate => PPi + ADP-D-glycero-D-manno-heptose in the cytosol. ATP:D-glycero-beta-D-manno-heptose 1-phosphate adenylyltransferase (EC 2.7.7.70), no gene assigned.
- ADP-D-glycero-D-manno-heptose <=> ADP-L-glycero-D-manno-heptose in the cytosol. ADP-D-glycero-D-manno-heptose 6-epimerase (EC 5.1.3.20), encoded by AZC_RS11655.

Genes: AZC_RS12335, AZC_RS15810, AZC_RS09485, AZC_RS08850, AZC_RS08830, AZC_RS23395, AZC_RS00680, AZC_RS04080, AZC_RS12465, AZC_RS08840, AZC_RS11655